One subsystem of Bl_obeum_A2162 (cumbof/muODE), a genome-scale metabolic model of an organism or community that the file does not name: 7 reactions and 5 genes.

reaction | equation | compartment | EC | gene rule | PMID
pyruvate:NAD+ 2-oxidoreductase (CoA-acetylating) | Pyruvate + NAD + CoA → CO2 + NADH + Acetyl-CoA | cytosol | 1.8.1.4 | NZ_DS483518_1_228 and NZ_DS483518_1_229 | -
glycine synthase | NAD + Glycine + Tetrahydrofolate → CO2 + NADH + NH3 + 5-10-Methylenetetrahydrofolate | cytosol | 1.4.4.2 | NZ_DS483517_1_309 | -
Dihydrolipoamide:NAD+ oxidoreductase | NAD + Dihydrolipoamide ⇌ H+ + NADH + Lipoamide | cytosol | 1.8.1.4 | NZ_DS483516_1_135 or NZ_DS483518_1_231 | -
2-oxoadipate dehydrogenase complex | H+ + NAD + CoA + 2-Oxoadipate → CO2 + NADH + Glutaryl-CoA | cytosol | 1.8.1.4 | NZ_DS483516_1_135 or NZ_DS483518_1_231 | -
dihydrolipoylprotein:NAD+ oxidoreductase | NAD + Dihydrolipolprotein ⇌ H+ + NADH + Lipoylprotein | cytosol | 1.8.1.4 | NZ_DS483516_1_135 or NZ_DS483518_1_231 | -
2-Oxoglutarate dehydrogenase complex | NAD + CoA + 2-Oxoglutarate → CO2 + NADH + Succinyl-CoA | cytosol | 1.8.1.4 | NZ_DS483516_1_135 or NZ_DS483518_1_231 | -
enzyme N6-(dihydrolipoyl)lysine:NAD+ oxidoreductase | NAD + Dihydrolipoamide-E ⇌ H+ + NADH + Enzyme N6-(lipoyl)lysine | cytosol | 1.8.1.4 | NZ_DS483516_1_135 or NZ_DS483518_1_231 | -

Genes: NZ_DS483518_1_228, NZ_DS483518_1_229, NZ_DS483517_1_309, NZ_DS483516_1_135, NZ_DS483518_1_231

Subsystem: 2-oxoisovalerate decarboxylation to isobutanoyl-CoA